38323.36 (emmamglass/PATHGENN): Glycine, serine and threonine metabolism
Organism: Bartonella henselae
15 reactions and 18 genes.
The model file names no subsystems; reactions are grouped by the subsystem or pathway that their identifiers have in BiGG, VMH, KEGG or MetaCyc, so a group may be only a fragment of its pathway.
Identifiers like htq:FRZ44_08400 are KEGG genes, often of other species, which seem to stand in for this genome's matching genes.

- Ectoine + H2O ⇌ (2S)-2-acetamido-4-aminobutanoate in the cytosol. R09800 (EC 3.5.4.44), encoded by htq:FRZ44_08400.
- L-Homoserine + ATP → O-Phospho-L-homoserine + ADP + H+ in the cytosol. ATP:L-homoserine O-phosphotransferase (EC 2.7.1.39), encoded by bhe:BH04420.
- H2O + O-Phospho-L-homoserine → Phosphate + L-Threonine in the cytosol. O-Phospho-L-homoserine phospho-lyase (adding water) (EC 4.2.3.1, 4.2.99.2), encoded by bhe:BH04480.
- L-Threonine → 2-Oxobutyrate + NH3 in the cytosol. L-serine dehydratase (EC 4.3.1.19), encoded by bhn:PRJBM_01041.
- NAD + L-Homoserine ⇌ L-Aspartate4-semialdehyde + NADH + H+ in the cytosol. Homoserine Dehydrogenase (EC 1.1.1.3), encoded by mhg:MHY_23900 or bhe:BH10030.
- NADP + L-Homoserine ⇌ NADPH + H+ + L-Aspartate4-semialdehyde in the cytosol. Homoserine Dehydrogenase (EC 1.1.1.3), encoded by mhg:MHY_23900 or bhe:BH10030.
- 4-Phospho-L-aspartate + NADPH + H+ ⇌ NADP + Phosphate + L-Aspartate4-semialdehyde in the cytosol. Aspartate-Semialdehyde Dehydrogenase (EC 1.2.1.11), encoded by bhe:BH12890 or kci:CKCE_0405.
- L-Serine → NH3 + Pyruvate in the cytosol. L-Serine Ammonia-Lyase (EC 4.2.1.13, 4.3.1.17, 4.3.1.19), encoded by bhn:PRJBM_01041 or bhe:BH06140.
- CDP-diacylglycerol + L-Serine ⇌ CMP + ps_BS + H+ in the cytosol. Cdp-Diacylglycerol:L-Serine 3-Phosphatidyltransferase (EC 2.7.8.8), encoded by bhe:BH05220.
- phosphoserine + 2-Oxoglutarate ⇌ 3-Phosphonooxypyruvate + L-Glutamate in the cytosol. 3Php Transaminase (EC 2.6.1.52), encoded by bhn:PRJBM_00383.
- L-Serine + Tetrahydrofolate ⇌ H2O + Glycine + 5-10-Methylenetetrahydrofolate in the cytosol. 5,10-Methylenetetrahydrofolate:glycine hydroxymethyltransferase (EC 2.1.2.1), encoded by bhe:BH07540.
- Lipoylprotein + Glycine + H+ ⇌ S-Aminomethyldihydrolipoylprotein + CO2 in the cytosol. Glycine-Cleavage Complex (Lipoylprotein), Mitochondrial (EC 1.4.4.2), encoded by bhe:BH12820.
- Tetrahydrofolate + S-Aminomethyldihydrolipoylprotein ⇌ Dihydrolipolprotein + NH3 + 5-10-Methylenetetrahydrofolate in the cytosol. S-Aminomethyldihydrolipoylprotein:(6S)-Tetrahydrofolate Aminomethyltransferase (Ammonia-Forming) (EC 2.1.2.10), encoded by bhe:BH12840 or mmas:MYMAC_006077.
- NAD + Dihydrolipolprotein ⇌ NADH + H+ + Lipoylprotein in the cytosol. dihydrolipoylprotein:NAD+ oxidoreductase (EC 1.8.1.4), encoded by bhe:BH16520 or bhe:BH05780.
- ATP + L-Aspartate ⇌ ADP + 4-Phospho-L-aspartate in the cytosol. Aspartate Kinase (EC 2.7.2.4), encoded by bhe:BH04030.